One subsystem of filtered-Reactions.tbl (DriesClose/Validation-PaRMMoSaHN), a genome-scale metabolic model of an organism or community that the file does not name: 3 reactions and 1 gene.

1. L-Tryptophan:2-oxoglutarate aminotransferase, EC 2.6.1.1, 2.6.1.57, 2.6.1.27
   2-Oxoglutarate + L-Tryptophan <=> L-Glutamate + Indolepyruvate  (cytosol)
   Genes: KMAKEL_08250

2. L-Phenylalanine:2-oxoglutarate aminotransferase, EC 2.6.1.1, 2.6.1.57, 2.6.1.27
   2-Oxoglutarate + L-Phenylalanine <=> L-Glutamate + Phenylpyruvate  (cytosol)
   Genes: KMAKEL_08250

3. 5-Hydroxy-L-tryptophan:2-oxoglutarate aminotransferase, EC 2.6.1.1, 2.6.1.57, 2.6.1.27
   2-Oxoglutarate + 5-Hydroxy-L-tryptophan <=> L-Glutamate + 5-Hydroxyindolepyruvate  (cytosol)
   Genes: KMAKEL_08250

Subsystem: L-phenylalanine degradation IV (mammalian, via side chain)